One subsystem of output_pathwaytools_HS (PaulineGHG/aucomana), a genome-scale metabolic model of an organism or community that the file does not name: 3 reactions and 2 genes.

1. arsenate reductase
   arsenate + glutathione + a glutaredoxin dithiol + 2 H+ → arsenous acid + a [glutaredoxin]-glutathione disulfide + H2O  (cytosol)
   Genes: (EcHS_A3705) or (EcHS_A2629)

2. RXN-21019
   arsenous acid + 3 glutathione → arsenic triglutathione + 3 H2O  (cytosol)

3. RXN-22315
   arsenous acid ⇌ arsenite + H+  (cytosol)

Subsystem: arsenic detoxification (yeast)